Pathway: Lipoic acid metabolism - Lacticaseibacillus paracasei ATCC 334
KEGG pathway lca00785
Organism: Lacticaseibacillus paracasei ATCC 334 (Prokaryotes > Bacteria > Bacilli > Lacticaseibacillus)
The steps and any description are KEGG's general ones. This genome's genes are matched to them by orthology.
Only part of this genome's gene assignments is listed here.
Class: Metabolism > Metabolism of cofactors and vitamins

Pyruvate oxidation, pyruvate => acetyl-CoA (module M00307, complete in this genome)
Step 1: Pyruvate + Thiamin diphosphate => 2-(alpha-Hydroxyethyl)thiamine diphosphate. Pyruvate + Thiamin diphosphate <=> 2-(alpha-Hydroxyethyl)thiamine diphosphate + CO2 (R00014, EC 1.2.4.1). Catalysed by pyruvate dehydrogenase E1 component subunit alpha: LSEI_1305; pyruvate dehydrogenase E1 component subunit beta: LSEI_1306.
Step 2: 2-(alpha-Hydroxyethyl)thiamine diphosphate + Enzyme N6-(lipoyl)lysine <=> [Dihydrolipoyllysine-residue acetyltransferase] S-acetyldihydrolipoyllysine + Thiamin diphosphate (R03270, EC 1.2.4.1). Catalysed by pyruvate dehydrogenase E1 component subunit alpha: LSEI_1305; pyruvate dehydrogenase E1 component subunit beta: LSEI_1306.
Step 3: [Dihydrolipoyllysine-residue acetyltransferase] S-acetyldihydrolipoyllysine => Acetyl-CoA + Enzyme N6-(dihydrolipoyl)lysine. Acetyl-CoA + Enzyme N6-(dihydrolipoyl)lysine <=> CoA + [Dihydrolipoyllysine-residue acetyltransferase] S-acetyldihydrolipoyllysine (R02569, EC 2.3.1.12). Catalysed by pyruvate dehydrogenase E2 component (dihydrolipoyllysine-residue acetyltransferase): LSEI_1307.
- Alternative to steps 1-3: Pyruvate => Acetyl-CoA. Pyruvate + CoA + NAD+ <=> Acetyl-CoA + CO2 + NADH + H+ (R00209, EC 1.2.1.104). Catalysed by pyruvate dehydrogenase E1 component subunit alpha: LSEI_1305; pyruvate dehydrogenase E1 component subunit beta: LSEI_1306; dihydrolipoyl dehydrogenase: LSEI_1308; pyruvate dehydrogenase E2 component (dihydrolipoyllysine-residue acetyltransferase): LSEI_1307.
Step 4: Enzyme N6-(dihydrolipoyl)lysine <=> Enzyme N6-(lipoyl)lysine. Enzyme N6-(dihydrolipoyl)lysine + NAD+ <=> Enzyme N6-(lipoyl)lysine + NADH + H+ (R07618, EC 1.8.1.4). Catalysed by dihydrolipoyl dehydrogenase: LSEI_1308.

Further reactions
- Dihydrolipoylprotein => Enzyme N6-(dihydrolipoyl)lysine. Dihydrolipoylprotein + Lipoyl-carrier protein E2 <=> Glycine cleavage system H + Enzyme N6-(dihydrolipoyl)lysine (R12432, EC 2.3.1.204). Catalysed by lipoyl-[GcvH]:protein N-lipoyltransferase: LSEI_2575.
- Dihydrolipoylprotein <=> Lipoylprotein. Dihydrolipoylprotein + NAD+ <=> Lipoylprotein + NADH + H+ (R03815, EC 1.8.1.4). Catalysed by dihydrolipoyl dehydrogenase: LSEI_1308.
- Links Enzyme N6-(dihydrolipoyl)lysine + 2-Methylpropanoyl-CoA and [Dihydrolipoyllysine-residue (2-methylpropanoyl)transferase] S-(2-methylpropanoyl)dihydrolipoyllysine. 2-Methylpropanoyl-CoA + Enzyme N6-(dihydrolipoyl)lysine <=> CoA + [Dihydrolipoyllysine-residue (2-methylpropanoyl)transferase] S-(2-methylpropanoyl)dihydrolipoyllysine (R02662, EC 2.3.1.168). Catalysed by 2-oxoisovalerate dehydrogenase E2 component (dihydrolipoyl transacylase): LSEI_1443.
- Links Enzyme N6-(dihydrolipoyl)lysine + (S)-2-Methylbutanoyl-CoA and [Dihydrolipoyllysine-residue (2-methylpropanoyl)transferase] S-(2-methylbutanoyl)dihydrolipoyllysine. (S)-2-Methylbutanoyl-CoA + Enzyme N6-(dihydrolipoyl)lysine <=> CoA + [Dihydrolipoyllysine-residue (2-methylpropanoyl)transferase] S-(2-methylbutanoyl)dihydrolipoyllysine (R03174, EC 2.3.1.168). Catalysed by 2-oxoisovalerate dehydrogenase E2 component (dihydrolipoyl transacylase): LSEI_1443.
- Links Enzyme N6-(dihydrolipoyl)lysine + 3-Methylbutanoyl-CoA and [Dihydrolipoyllysine-residue (2-methylpropanoyl)transferase] S-(3-methylbutanoyl)dihydrolipoyllysine. 3-Methylbutanoyl-CoA + Enzyme N6-(dihydrolipoyl)lysine <=> CoA + [Dihydrolipoyllysine-residue (2-methylpropanoyl)transferase] S-(3-methylbutanoyl)dihydrolipoyllysine (R04097, EC 2.3.1.168). Catalysed by 2-oxoisovalerate dehydrogenase E2 component (dihydrolipoyl transacylase): LSEI_1443.
- Links Thiamin diphosphate + 3-Methyl-2-oxobutanoic acid and 2-Methyl-1-hydroxypropyl-ThPP. 3-Methyl-2-oxobutanoic acid + Thiamin diphosphate <=> 2-Methyl-1-hydroxypropyl-ThPP + CO2 (R07599, EC 1.2.4.4). Catalysed by 2-oxoisovalerate dehydrogenase E1 component subunit alpha: LSEI_1445; 2-oxoisovalerate dehydrogenase E1 component subunit beta: LSEI_1444.
- Links 2-Methyl-1-hydroxypropyl-ThPP + Enzyme N6-(lipoyl)lysine and Thiamin diphosphate + [Dihydrolipoyllysine-residue (2-methylpropanoyl)transferase] S-(2-methylpropanoyl)dihydrolipoyllysine. 2-Methyl-1-hydroxypropyl-ThPP + Enzyme N6-(lipoyl)lysine <=> [Dihydrolipoyllysine-residue (2-methylpropanoyl)transferase] S-(2-methylpropanoyl)dihydrolipoyllysine + Thiamin diphosphate (R07600, EC 1.2.4.4). Catalysed by 2-oxoisovalerate dehydrogenase E1 component subunit alpha: LSEI_1445; 2-oxoisovalerate dehydrogenase E1 component subunit beta: LSEI_1444.
- Links Thiamin diphosphate + 4-Methyl-2-oxopentanoate and 3-Methyl-1-hydroxybutyl-ThPP. 4-Methyl-2-oxopentanoate + Thiamin diphosphate <=> 3-Methyl-1-hydroxybutyl-ThPP + CO2 (R07601, EC 1.2.4.4). Catalysed by 2-oxoisovalerate dehydrogenase E1 component subunit alpha: LSEI_1445; 2-oxoisovalerate dehydrogenase E1 component subunit beta: LSEI_1444.
- Links 3-Methyl-1-hydroxybutyl-ThPP + Enzyme N6-(lipoyl)lysine and Thiamin diphosphate + [Dihydrolipoyllysine-residue (2-methylpropanoyl)transferase] S-(3-methylbutanoyl)dihydrolipoyllysine. 3-Methyl-1-hydroxybutyl-ThPP + Enzyme N6-(lipoyl)lysine <=> [Dihydrolipoyllysine-residue (2-methylpropanoyl)transferase] S-(3-methylbutanoyl)dihydrolipoyllysine + Thiamin diphosphate (R07602, EC 1.2.4.4). Catalysed by 2-oxoisovalerate dehydrogenase E1 component subunit alpha: LSEI_1445; 2-oxoisovalerate dehydrogenase E1 component subunit beta: LSEI_1444.
- Links Thiamin diphosphate + (S)-3-Methyl-2-oxopentanoic acid and 2-Methyl-1-hydroxybutyl-ThPP. (S)-3-Methyl-2-oxopentanoic acid + Thiamin diphosphate <=> 2-Methyl-1-hydroxybutyl-ThPP + CO2 (R07603, EC 1.2.4.4). Catalysed by 2-oxoisovalerate dehydrogenase E1 component subunit alpha: LSEI_1445; 2-oxoisovalerate dehydrogenase E1 component subunit beta: LSEI_1444.
- Links 2-Methyl-1-hydroxybutyl-ThPP + Enzyme N6-(lipoyl)lysine and Thiamin diphosphate + [Dihydrolipoyllysine-residue (2-methylpropanoyl)transferase] S-(2-methylbutanoyl)dihydrolipoyllysine. 2-Methyl-1-hydroxybutyl-ThPP + Enzyme N6-(lipoyl)lysine <=> [Dihydrolipoyllysine-residue (2-methylpropanoyl)transferase] S-(2-methylbutanoyl)dihydrolipoyllysine + Thiamin diphosphate (R07604, EC 1.2.4.4). Catalysed by 2-oxoisovalerate dehydrogenase E1 component subunit alpha: LSEI_1445; 2-oxoisovalerate dehydrogenase E1 component subunit beta: LSEI_1444.
- (R)-Lipoate => Lipoyl-AMP. ATP + (R)-Lipoate <=> Diphosphate + Lipoyl-AMP (R07770, EC 6.3.1.20). Catalysed by lipoate---protein ligase: LSEI_1473.
- Octanoic acid => [Lipoyl-carrier protein E2]-N6-octanoyl-L-lysine. ATP + Octanoic acid + Lipoyl-carrier protein E2 <=> [Lipoyl-carrier protein E2]-N6-octanoyl-L-lysine + AMP + Diphosphate (R12429, EC 6.3.1.20). Catalysed by lipoate---protein ligase: LSEI_1473.
- (R)-Lipoate => Lipoylprotein. ATP + (R)-Lipoate + Glycine cleavage system H <=> Lipoylprotein + AMP + Diphosphate (R12433, EC 6.3.1.20). Catalysed by lipoate---protein ligase: LSEI_1473.
- Dihydrolipoate => Dihydrolipoyl-AMP. ATP + Dihydrolipoate <=> Dihydrolipoyl-AMP + Diphosphate (R12434). Catalysed by lipoate---protein ligase: LSEI_1473.
- (R)-Lipoate => Enzyme N6-(lipoyl)lysine. ATP + (R)-Lipoate + Lipoyl-carrier protein E2 <=> Enzyme N6-(lipoyl)lysine + AMP + Diphosphate (R12449, EC 6.3.1.20). Catalysed by lipoate---protein ligase: LSEI_1473.

Modules complete in this genome
- Pyruvate oxidation, pyruvate => acetyl-CoA (M00307)
